One subsystem of . (ModelSEED/MicrobiomeNotebooks), a genome-scale metabolic model of Phocaeicola coprophilus DSM 18228 = JCM 13818: 14 reactions and 9 genes.
The model file names no subsystems; reactions are grouped by the subsystem or pathway that their identifiers have in BiGG, VMH, KEGG or MetaCyc, so a group may be only a fragment of its pathway.

1. (R)-2,3-Dihydroxy-3-methylpentanoate:NADP+ oxidoreductase (isomerizing), EC 1.1.1.86
   NADP + 2,3-Dihydroxy-3-methylvalerate <=> NADPH + H+ + (R)-3-Hydroxy-3-methyl-2-oxopentanoate  (cytosol)
   Genes: BCCKNC_11555 or BCCKNC_11555 or BCCKNC_11555

2. (S)-2-Aceto-2-hydroxybutanoate:NADP+ oxidoreductase (isomerizing), EC 1.1.1.86, 5.4.99.3
   2-Aceto-2-hydroxybutanoate <=> (R)-3-Hydroxy-3-methyl-2-oxopentanoate  (cytosol)
   Genes: BCCKNC_11555 or BCCKNC_11555 or BCCKNC_11555

3. 3-Isopropylmalate hydro-lyase, EC 4.2.1.33
   3-Isopropylmalate <=> H2O + 2-Isopropylmaleate  (cytosol)
   Genes: BCCKNC_01795 and BCCKNC_01800

4. 2-Isopropylmalate hydro-lyase, EC 4.2.1.33
   2-Isopropylmalate <=> H2O + 2-Isopropylmaleate  (cytosol)
   Genes: BCCKNC_01795 or BCCKNC_01800

5. 3-Isopropylmalate:NAD+ oxidoreductase, EC 1.1.1.85
   NAD + 3-Isopropylmalate <=> NADH + H+ + 2-isopropyl-3-oxosuccinate  (cytosol)
   Genes: BCCKNC_01785

6. 2-Oxo-4-methyl-3-carboxypentanoate decarboxylation
   H+ + 2-isopropyl-3-oxosuccinate => CO2 + 4MOP  (cytosol)

7. (R)-2,3-Dihydroxy-3-methylpentanoate hydro-lyase, EC 4.2.1.9
   2,3-Dihydroxy-3-methylvalerate => H2O + 3MOP  (cytosol)
   Genes: BCCKNC_11535

8. (2R,3S)-3-methylmalate:NAD+ oxidoreductase, EC 1.1.1.85
   NADH + CO2 + 2-Oxobutyrate <=> NAD + D-erythro-3-Methylmalate  (cytosol)
   Genes: BCCKNC_01785

9. (R)-2,3-Dihydroxy-3-methylbutanoate:NADP+ oxidoreductase (isomerizing), EC 1.1.1.86
   NADP + 2,3-Dihydroxy-isovalerate <=> NADPH + H+ + 2-Oxo-3-hydroxyisovalerate  (cytosol)
   Genes: BCCKNC_11555 or BCCKNC_11555 or BCCKNC_11555

10. rxn05109, EC 2.3.1.182
   H2O + Pyruvate + Acetyl-CoA => CoA + H+ + D-Citramalate  (cytosol)
   Genes: BCCKNC_01790

11. pyruvate:2-oxobutanoate acetaldehydetransferase (decarboxylating), EC 2.2.1.6
   Pyruvate + H+ + 2-Oxobutyrate => CO2 + 2-Aceto-2-hydroxybutanoate  (cytosol)
   Genes: BCCKNC_11545 and BCCKNC_11540

12. pyruvate:pyruvate acetaldehydetransferase (decarboxylating), EC 2.2.1.6, 4.1.3.18
   2 Pyruvate + H+ => CO2 + (2S)-2-hydroxy-2-methyl-3-oxobutanoate  (cytosol)
   Genes: BCCKNC_11545 and BCCKNC_11540

13. (R)-2,3-Dihydroxy-3-methylbutanoate hydro-lyase, EC 4.2.1.9
   (2R)-2,3-dihydroxy-3-methylbutanoate => H2O + 3-Methyl-2-oxobutanoate  (cytosol)
   Genes: BCCKNC_11535

14. acetyl-CoA:3-methyl-2-oxobutanoate C-acetyltransferase (thioester-hydrolysing, carboxymethyl-forming), EC 2.3.3.13, 4.1.3.12
   H2O + Acetyl-CoA + 3-Methyl-2-oxobutanoate => CoA + H+ + 2-Isopropylmalate  (cytosol)
   Genes: BCCKNC_01805

Genes: BCCKNC_01805, BCCKNC_11555, BCCKNC_01795, BCCKNC_01800, BCCKNC_01785, BCCKNC_11535, BCCKNC_01790, BCCKNC_11545, BCCKNC_11540

Subsystem: Valine, leucine and isoleucine biosynthesis